# One carbon pool by folate - Bacillus sp. A260
KEGG pathway baaz00670
Organism: Bacillus sp. A260 (Prokaryotes > Bacteria > Bacilli > Bacillus)
Derived from the reference map by orthology, which does not show that the pathway is active here.
Only part of this genome's gene assignments is listed here.
Class: Metabolism > Metabolism of cofactors and vitamins

## C1-unit interconversion, prokaryotes (module M00140, partly present)
1) Tetrahydrofolate <=> 5,10-Methylenetetrahydrofolate. 5,10-Methylenetetrahydrofolate + Glycine + H2O <=> Tetrahydrofolate + L-Serine (R00945, EC 2.1.2.1). Catalysed by glycine hydroxymethyltransferase: glyA (GD442_25960).
2) 5,10-Methylenetetrahydrofolate <=> 5,10-Methenyltetrahydrofolate. 5,10-Methylenetetrahydrofolate + NADP+ <=> 5,10-Methenyltetrahydrofolate + NADPH (R01220, EC 1.5.1.5). Catalysed by methylenetetrahydrofolate dehydrogenase (NADP+) / methenyltetrahydrofolate cyclohydrolase: folD (GD442_20190).
3) 5,10-Methenyltetrahydrofolate <=> 10-Formyltetrahydrofolate. 5,10-Methenyltetrahydrofolate + H2O <=> 10-Formyltetrahydrofolate + H+ (R01655, EC 3.5.4.9). Catalysed by methylenetetrahydrofolate dehydrogenase (NADP+) / methenyltetrahydrofolate cyclohydrolase: folD.
4) 10-Formyltetrahydrofolate <=> Tetrahydrofolate. Reaction R00943.

## Further reactions
* L-Methionine => S-Adenosyl-L-methionine. Orthophosphate + Diphosphate + S-Adenosyl-L-methionine <=> ATP + L-Methionine + H2O (R00177, EC 2.5.1.6). Catalysed by S-adenosylmethionine synthetase: metK (GD442_23385).
* 5-Methyltetrahydrofolate <=> Tetrahydrofolate. 5-Methyltetrahydrofolate + L-Homocysteine <=> Tetrahydrofolate + L-Methionine (R00946, EC 2.1.1.13). Catalysed by 5-methyltetrahydrofolate--homocysteine methyltransferase: metH (GD442_20865).
* Tetrahydrofolate <=> 5,10-Methylenetetrahydrofolate. [Protein]-S8-aminomethyldihydrolipoyllysine + Tetrahydrofolate <=> Dihydrolipoylprotein + 5,10-Methylenetetrahydrofolate + Ammonia (R04125, EC 2.1.2.10). Catalysed by glycine cleavage system T protein (aminomethyltransferase): gcvT (GD442_20425).
* Dihydrofolate <=> Tetrahydrofolate. Tetrahydrofolate + NAD+ <=> Dihydrofolate + NADH + H+ (R00936, EC 1.5.1.3). Catalysed by dihydrofolate reductase: dfrA (GD442_10485).
* Dihydrofolate <=> Tetrahydrofolate. Tetrahydrofolate + NADP+ <=> Dihydrofolate + NADPH + H+ (R00939, EC 1.5.1.3). Catalysed by dihydrofolate reductase: dfrA.
* 5,10-Methenyltetrahydrofolate => Folinic acid. Folinic acid <=> 5,10-Methenyltetrahydrofolate + H2O (R02300, EC 2.1.2.10). Catalysed by glycine cleavage system T protein (aminomethyltransferase): gcvT.
* 5,10-Methenyltetrahydrofolate => Tetrahydrofolate. 5'-Phosphoribosylglycinamide + 5,10-Methenyltetrahydrofolate + H2O <=> 5'-Phosphoribosyl-N-formylglycinamide + Tetrahydrofolate (R04326, EC 2.1.2.2). Catalysed by phosphoribosylglycinamide formyltransferase 1: purN (GD442_01725).
* 10-Formyltetrahydrofolate <=> Tetrahydrofolate. 10-Formyltetrahydrofolate + 5'-Phosphoribosylglycinamide <=> Tetrahydrofolate + 5'-Phosphoribosyl-N-formylglycinamide (R04325, EC 2.1.2.2). Catalysed by phosphoribosylglycinamide formyltransferase 1: purN.
* 10-Formyltetrahydrofolate <=> Tetrahydrofolate. 10-Formyltetrahydrofolate + 1-(5'-Phosphoribosyl)-5-amino-4-imidazolecarboxamide <=> Tetrahydrofolate + 1-(5'-Phosphoribosyl)-5-formamido-4-imidazolecarboxamide (R04560, EC 2.1.2.3). Catalysed by phosphoribosylaminoimidazolecarboxamide formyltransferase / IMP cyclohydrolase: purH (GD442_01730).
* Folate => Tetrahydrofolate. Tetrahydrofolate + 2 NAD+ <=> Folate + 2 NADH + 2 H+ (R00937, EC 1.5.1.3). Catalysed by dihydrofolate reductase: dfrA.
* Folate => Tetrahydrofolate. Tetrahydrofolate + 2 NADP+ <=> Folate + 2 NADPH + 2 H+ (R00940, EC 1.5.1.3). Catalysed by dihydrofolate reductase: dfrA.
* Folate <=> Dihydrofolate. Dihydrofolate + NAD+ <=> Folate + NADH + H+ (R02235, EC 1.5.1.3). Catalysed by dihydrofolate reductase: dfrA.
* Folate <=> Dihydrofolate. Dihydrofolate + NADP+ <=> Folate + NADPH + H+ (R02236, EC 1.5.1.3). Catalysed by dihydrofolate reductase: dfrA.

## Other genes on the map
* lpdA (GD442_12980): dihydrolipoyl dehydrogenase [K00382; EC 1.8.1.4]
* lpdA (GD442_19115): dihydrolipoyl dehydrogenase [K00382; EC 1.8.1.4]
* lpdA (GD442_20100): dihydrolipoyl dehydrogenase [K00382; EC 1.8.1.4]
* gcvH (GD442_24510): glycine cleavage system H protein [K02437]
